One subsystem of A. oryzae genome-scale model (opencobra/cobratoolbox), a genome-scale metabolic model of an organism or community that the file does not name: 15 reactions and 11 genes.

1. 3-methyl-2-oxobutanoate hydroxymethyltransferase, EC 2.1.2.11
   5,10-methylenetetrahydrofolate_C20H23N7O6 + (R)-3-methyl-2-oxobutanoate_C5H8O3 -> 2-dehydropantoate_C6H10O4 + tetrahydrofolate_C19H23N7O6  (cytosol)
   Genes: AO090005000300

2. 2-dehydropantoate 2-reductase, EC 1.1.1.169
   2-dehydropantoate_C6H10O4 + NADPH_C21H30N7O17P3 -> (R)-pantoate_C6H12O4 + NADP(+)_C21H28N7O17P3  (cytosol)
   Genes: AO090009000600

3. Pantoate--beta-alanine ligase, EC 6.3.2.1
   ATP_C10H16N5O13P3 + beta-alanine_C3H7NO2 + (R)-pantoate_C6H12O4 -> AMP_C10H14N5O7P + (R)-pantothenate_C9H17NO5 + diphosphate_H4O7P2  (cytosol)
   Genes: AO090026000745

4. Pantothenate kinase, EC 2.7.1.33
   ATP_C10H16N5O13P3 + (R)-pantothenate_C9H17NO5 -> (R)-4'-phosphopantothenate_C9H18NO8P + ADP_C10H15N5O10P2  (cytosol)
   Genes: AO090020000205

5. Phosphopantothenate-cysteine ligase, EC 6.3.2.5
   (R)-4'-phosphopantothenate_C9H18NO8P + CTP_C9H16N3O14P3 + L-cysteine_C3H7NO2S -> N-((R)-4'-phosphopantothenoyl)-L-cysteine_C12H23N2O8PS + CMP_C9H14N3O8P + diphosphate_H4O7P2  (cytosol)
   Genes: AO090020000202

6. Phosphopantothenate-cysteine ligase, EC 4.1.1.36
   N-((R)-4'-phosphopantothenoyl)-L-cysteine_C12H23N2O8PS -> pantetheine 4'-phosphate_C11H23N2O7PS + CO2_CO2  (cytosol)
   Genes: AO090020000202

7. Pantetheine-phosphate adenylyltransferase, EC 2.7.7.3
   pantetheine 4'-phosphate_C11H23N2O7PS + ATP_C10H16N5O13P3 -> dephospho-CoA_C21H35N7O13P2S + diphosphate_H4O7P2  (cytosol)

8. Dephospho-CoA kinase, EC 2.7.1.24
   ATP_C10H16N5O13P3 + dephospho-CoA_C21H35N7O13P2S -> ADP_C10H15N5O10P2 + coenzyme A_C21H36N7O16P3S  (cytosol)
   Genes: AO090003001319

9. 4-phosphopantetheinyl transferase, EC 2.7.8.7
   coenzyme A_C21H36N7O16P3S -> adenosine 3',5'-bisphosphate_C10H15N5O10P2 + acyl-carrier protein_HSR  (cytosol)
   Genes: AO090206000106

10. 2-dehydropantoate 2-reductase, EC 1.1.1.169
   2-dehydropantoate_C6H10O4 + NADPH_C21H30N7O17P3 -> (R)-pantoate_C6H12O4 + NADP(+)_C21H28N7O17P3  (cytosol)
   Genes: AO090020000112

11. 2-dehydropantoate 2-reductase, EC 1.1.1.169
   2-dehydropantoate_C6H10O4 + NADPH_C21H30N7O17P3 -> (R)-pantoate_C6H12O4 + NADP(+)_C21H28N7O17P3  (cytosol)
   Genes: AO090012000235

12. 3-methyl-2-oxobutanoate hydroxymethyltransferase, EC 2.1.2.11
   5,10-methylenetetrahydrofolate_C20H23N7O6 + (R)-3-methyl-2-oxobutanoate_C5H8O3 -> 2-dehydropantoate_C6H10O4 + tetrahydrofolate_C19H23N7O6  (mitochondria)
   Genes: AO090001000594

13. Ketol-acid reductoisomerase, EC 1.1.1.169
   2-dehydropantoate_C6H10O4 + NADPH_C21H30N7O17P3 -> NADP(+)_C21H28N7O17P3 + (R)-pantoate_C6H12O4  (mitochondria)
   Genes: AO090701000557

14. Aspartate 1-decarboxylase, EC 4.1.1.11
   L-aspartate_C4H7NO4 -> beta-alanine_C3H7NO2 + CO2_CO2  (cytosol)

15. 4-phosphopantetheinyl transferase, EC 2.7.8.7
   coenzyme A_C21H36N7O16P3S -> acyl-carrier protein_HSR + adenosine 3',5'-bisphosphate_C10H15N5O10P2  (mitochondria)
   Genes: AO090206000106

Genes: AO090005000300, AO090001000594, AO090009000600, AO090020000112, AO090012000235, AO090701000557, AO090026000745, AO090020000205, AO090020000202, AO090003001319, AO090206000106

Subsystem: Coenzyme A and pantothenate biosynthesis